Selenocompound metabolism in Streptococcus salivarius
Subsystem of 1316413.3 (emmamglass/PATHGENN), a genome-scale metabolic model of Streptococcus salivarius. It holds 6 reactions and 22 genes.
The model file names no subsystems; reactions are grouped by the subsystem or pathway that their identifiers have in BiGG, VMH, KEGG or MetaCyc, so a group may be only a fragment of its pathway.
Identifiers like tag:Tagg_1295 are KEGG genes, often of other species, which seem to stand in for this genome's matching genes.

- Selenite + 3 NADPH + 4 H+ <-> Selenide + 3 H2O + 3 NADP in the cytosol. Hydrogen selenide:NADP+ oxidoreductase (EC 1.8.1.-, 1.8.1.9), encoded by tag:Tagg_1295 or thn:NK55_06300 or hcv:FTV88_2844 or mrs:Murru_3276 or bprc:D521_1445 or taci:TDSAC_0959 or rha:RHA1_ro08878 or ssah:HSISS4_01564 or ssah:HSISS4_00081.
- Methylselenic acid + 2 NADPH + 3 H+ <-> Methaneselenol + 2 H2O + 2 NADP in the cytosol. methaneselenol:NADP+ oxidoreductase (EC 1.8.1.9), encoded by tag:Tagg_1295 or thn:NK55_06300 or hcv:FTV88_2844 or mrs:Murru_3276 or bprc:D521_1445 or taci:TDSAC_0959 or rha:RHA1_ro08878 or ssah:HSISS4_01564 or ssah:HSISS4_00081.
- Selenate + ATP <-> PPi + Adenylylselenate in the cytosol. ATP:selenate adenylyltransferase (EC 2.7.7.4), encoded by gur:Gura_3828 or bob:GN304_01215 or cfm:BJL90_12025 or bvl:BF3285c1_0489 or sno:Snov_3279.
- Selenocysteine + O-Phosphorylhomoserine <-> Phosphate + Selenocystathionine in the cytosol. O-phosphorylhomoserine phosphate-lyase (adding selenocysteine) (EC 2.5.1.48), encoded by ssr:SALIVB_0349.
- Selenocystathionine + H2O <-> NH3 + Pyruvate + Selenohomocysteine in the cytosol. Selenocystathionine L-homocysteine-lyase (deaminating) (EC 4.4.1.8), encoded by fpe:Ferpe_0257 or ssah:HSISS4_00280.
- Selenohomocysteine + 5-Methyltetrahydropteroyltri-L-glutamate <-> Selenomethionine + Tetrahydropteroyltri-L-glutamate in the cytosol. 5-methyltetrahydropteroyltri-L-glutamate:L-selenohomocysteine Se-methyltransferase (EC 2.1.1.13, 2.1.1.14), encoded by ssah:HSISS4_01104 or strs:SSAL8618_09940 or ssr:SALIVB_2096 or daa:AKL17_2636 or stj:SALIVA_1177.